De Novo Triacylglycerol Biosynthesis TG(i-20:0/15:0/16:0) (SMP0103761, PW104801)

Organism: Mus musculus
Category: Metabolic

Description
A triglyceride (TG, triacylglycerol, TAG, or triacylglyceride) is an ester derived from glycerol and three fatty acids. Triglycerides are the main constituents of body fat in humans and other animals, as well as vegetable fat. They are also present in the blood to enable the bidirectional transference of adipose fat and blood glucose from the liver, and are a major component of human skin oils (Wikipedia). De novo biosynthesis of triglycerides is also known as the phosphatidic acid pathway, and it is mainly associated with the liver and adipose tissue. All membrane-localized enzymes are coloured dark green in the image. First, dihydroxyacetone phosphate (or glycerone phosphate) from glycolysis is used by the cytosolic enzyme glycerol-3-phosphate dehydrogenase [NAD(+)] to synthesize sn-glycerol 3-phosphate. Second, the mitochondrial outer membrane enzyme glycerol-3-phosphate acyltransferase esterifies an acyl-group to the sn-1 position of sn-glycerol 3-phosphate to form 1-acyl-sn-glycerol 3-phosphate (lysophosphatidic acid or LPA). The next three steps are localized to the endoplasmic reticulum membrane. The enzyme 1-acyl-sn-glycerol-3-phosphate acyltransferase converts LPA into phosphatidic acid (1,2-diacyl-sn-glycerol 3-phosphate) by esterifying an acyl-group to the sn-2 position of the glycerol backbone. Next, magnesium-dependent phosphatidate phosphatase catalyzes the conversion of phosphatidic acid into diacylglycerol. Last, the enzyme diacylglycerol O-acyltransferase synthesizes triacylglycerol from diacylglycerol and a fatty acyl-CoA.

Steps
1. NADH + Dihydroxyacetone phosphate + Hydrogen Ion => NAD + Glycerol 3-phosphate; enzyme: Glycerol-3-phosphate dehydrogenase [NAD(+)], cytoplasmic (Gpd1)
2. Isoeicosanoyl-CoA + Glycerol 3-phosphate => Coenzyme A + LPA(i-20:0/0:0); enzyme: Glycerol-3-phosphate acyltransferase 1, mitochondrial (Gpam)
3. Transport: LPA(i-20:0/0:0) [Mitochondrial Outer Membrane] => LPA(i-20:0/0:0) [Endoplasmic Reticulum Membrane]
4. LPA(i-20:0/0:0) + Pentadecanoyl-CoA => Coenzyme A + PA(i-20:0/15:0); enzyme: 1-acyl-sn-glycerol-3-phosphate acyltransferase beta (Agpat2)
5. Water + PA(i-20:0/15:0) => DG(i-20:0/15:0/0:0) + Phosphate; enzyme: Phosphatidate phosphatase LPIN1 (Lpin1)
6. DG(i-20:0/15:0/0:0) + Palmityl-CoA => Coenzyme A + TG(i-20:0/15:0/16:0); enzyme: Diacylglycerol O-acyltransferase 1 (Dgat1)

Linked pathways
Glycolysis via Dihydroxyacetone phosphate

Proteins
Diacylglycerol O-acyltransferase 1 (Dgat1, Q9Z2A7); Glycerol-3-phosphate acyltransferase 1, mitochondrial (Gpam, Q61586); Phosphatidate phosphatase LPIN1 (Lpin1, Q91ZP3); 1-acyl-sn-glycerol-3-phosphate acyltransferase beta (Agpat2, Q8K3K7); Glycerol-3-phosphate dehydrogenase [NAD(+)], cytoplasmic (Gpd1, P13707)

Metabolites
Coenzyme A; DG(i-20:0/15:0/0:0); Dihydroxyacetone phosphate; Glycerol 3-phosphate; Hydrogen Ion; Isoeicosanoyl-CoA; LPA(i-20:0/0:0); NAD; NADH; PA(i-20:0/15:0); Palmityl-CoA; Pentadecanoyl-CoA; Phosphate; TG(i-20:0/15:0/16:0); Water